# Cardiolipin Biosynthesis CL(10:0/14:1(9Z)/18:1(9Z)/22:1(9Z)) (SMP0003859, PW004657)

Organism: Saccharomyces cerevisiae
Category: Metabolite Pathway / Metabolic

## Description
The biosynthesis of cardiolipin (CL) begins in the endoplasmic reticulum. Glycerone phosphate interacts with an NADPH resulting in the release of NADP and glycerol 3-phosphate. Glycerol 3-phosphate reacts with glycerol-3-phosphate O-acyltransferase resulting in the release of 1-acyl-sn-glycerol 3-phosphate (lysophosphatidic acid or LysoPA). The resulting compound reacts with an acyl-CoA via lysophosphatidate acyltransferase, resulting in the release of a phosphatidic acid (PA or 1,2-diacyl-sn-glycerol 3-phosphate). Phosphatidic acid is transported to the mitochondrial outer membrane. Once in, it gets transported into the mitochondrial inner membrane. The phosphatidic acid reacts with cytidine triphosphate through a phosphatidate cytidyltransferase resulting in the release of a CDP-diacylglycerol (CDP-DG). The resulting compound reacts with a glycerol 3-phosphate through a CDP-diacylglycerol-glycerol-3-phosphate 3-phosphatidyltransferase resulting in the release of cytidine monophosphate and phosphatidylglycerophosphate (PGP). PGP reacts with phosphatidylglycerophosphatase GEP4 resulting in the release of phosphatidylglycerol (PG). PG reacts with a CDP-DG through a cardiolipin synthase resulting in the release of CL and cytidine monophosphate. Cardiolipin remodelling begins with the removal of an acyl chain to form 1-monolysocardiolipin (1-MLCL) via the lipase Cld1p. This is followed by the enzyme Taz1p transferring an acyl chain from a phospholipid (e.g. phosphatidylcholine) to reform cardiolipin.

## Steps
1. Hydrogen Ion + Glycerone phosphate + NADPH => NADP + Glycerol 3-phosphate
2. (2E)-Hexadecenoyl-CoA + Glycerol 3-phosphate => Coenzyme A + 1-palmitoylglycerol 3-phosphate; enzyme: Glycerol-3-phosphate O-acyltransferase (GPT2, SCT1)
3. Palmityl-CoA + 1-palmitoylglycerol 3-phosphate => Coenzyme A + PA(10:0/14:1(9Z)); enzyme: oleoyl-CoA: lysophosphatidate acyltransferase (LOA1, ALE1, TGL4, SLC1, TGL5)
4. Transport: PA(10:0/14:1(9Z)) [Endoplasmic Reticulum] => PA(10:0/14:1(9Z)) [Mitochondrial Outer Membrane]; transporter: ERMES COMPLEX (MMM1, MDM12, MDM10, MDM34)
5. Transport: PA(10:0/14:1(9Z)) [Mitochondrial Outer Membrane] => PA(10:0/14:1(9Z)) [Inner Membrane]; transporter: Ups1/Mdm35p heterodimer (UPS1, MDM35)
6. Cytidine triphosphate + PA(10:0/14:1(9Z)) + Hydrogen Ion => CDP-DG(10:0/14:1(9Z)) + Pyrophosphate; enzyme: Phosphatidate cytidylyltransferase (CDS1, TAM41); EC 2.7.7.41
7. CDP-DG(10:0/14:1(9Z)) + Glycerol 3-phosphate => Cytidine monophosphate + PGP(16:0/16:0) + Hydrogen Ion; enzyme: CDP-diacylglycerol--glycerol-3-phosphate 3-phosphatidyltransferase (PGS1); EC 2.7.8.5
8. Water + PGP(16:0/16:0) => PG(16:0/16:0) + Phosphate; enzyme: Phosphatidylglycerophosphatase GEP4, mitochondrial (GEP4); EC 3.1.3.27
9. CDP-DG(18:1(9Z)/22:1(9Z)) + PG(16:0/16:0) => Cytidine monophosphate + Hydrogen Ion + CL(10:0/14:1(9Z)/18:1(9Z)/22:1(9Z)); enzyme: Cardiolipin synthase (CMP-forming) (CRD1); EC 2.7.8.41
10. CL(10:0/14:1(9Z)/18:1(9Z)/22:1(9Z)) => CL(10:0/14:1(9Z)/18:1(9Z)/22:1(9Z)) (the change is not specified)
11. CL(10:0/14:1(9Z)/18:1(9Z)/22:1(9Z)) => 1-MLCL(0:0/10:0/14:1(9Z)/18:1(9Z)); enzyme: lipase Cldp1 (CENPK1137D_3078)
12. 1-MLCL(0:0/10:0/14:1(9Z)/18:1(9Z)) => 2-MLCL(10:0/14:1(9Z)/18:1(9Z)/0:0)
13. 2-MLCL(10:0/14:1(9Z)/18:1(9Z)/0:0) => 2-MLCL(10:0/14:1(9Z)/18:1(9Z)/0:0) (the change is not specified)
14. 2-MLCL(10:0/14:1(9Z)/18:1(9Z)/0:0) => CL(10:0/14:1(9Z)/18:1(9Z)/22:1(9Z)); enzyme: transacylase Taz1p (CENPK1137D_1833)

## Proteins
Glycerol-3-phosphate O-acyltransferase 2 (GPT2, P36148); Glycerol-3-phosphate O-acyltransferase 1 (SCT1, P32784); acyl-CoA:lyso-phospholipid acyltransferase (ALE1, Q08548); Probable 1-acyl-sn-glycerol-3-phosphate acyltransferase (SLC1, P33333); Lipase 4 (TGL4, P36165); Lysophosphatidic acid:oleoyl-CoA acyltransferase 1 (LOA1, Q06508); Lipase 5 (TGL5, Q12043); CDP-diacylglycerol--glycerol-3-phosphate 3-phosphatidyltransferase (PGS1, P25578); Phosphatidate cytidylyltransferase, mitochondrial (TAM41, P53230); Phosphatidylglycerophosphatase GEP4, mitochondrial (GEP4, P38812); Protein UPS1, mitochondrial (UPS1, Q05776); Mitochondrial distribution and morphology protein 34 (MDM34, P53083); Phosphatidate cytidylyltransferase (CDS1, P38221); Mitochondrial distribution and morphology protein 35 (MDM35, O60200); Maintenance of mitochondrial morphology protein 1 (MMM1, P41800); Mitochondrial distribution and morphology protein 10 (MDM10, P18409); Mitochondrial distribution and morphology protein 12 (MDM12, Q92328); Cardiolipin synthase (CMP-forming) (CRD1, Q07560); lipase Cldp1 (CENPK1137D_3078, N1P9W4); transacylase Taz1p (CENPK1137D_1833, N1NWI7)

## Metabolites
(2E)-Hexadecenoyl-CoA; 1-MLCL(0:0/10:0/14:1(9Z)/18:1(9Z)); 1-palmitoylglycerol 3-phosphate; 2-MLCL(10:0/14:1(9Z)/18:1(9Z)/0:0); CDP-DG(10:0/14:1(9Z)); CDP-DG(18:1(9Z)/22:1(9Z)); CL(10:0/14:1(9Z)/18:1(9Z)/22:1(9Z)); Coenzyme A; Cytidine monophosphate; Cytidine triphosphate; Glycerol 3-phosphate; Glycerone phosphate; Hydrogen Ion; NADP; NADPH; PA(10:0/14:1(9Z)); PG(16:0/16:0); PGP(16:0/16:0); Palmityl-CoA; Phosphate; Pyrophosphate; Water

## References
PMID 8196651, PMID 7961476, PMID 15210723, PMID 7476212, PMID 8789261, PMID 9169874, PMID 11544256, PMID 8196765, PMID 24374639, PMID 7608137, PMID 1332308, PMID 8972579, PMID 8203164